One carbon pool by folate - Ehrlichia ruminantium Welgevonden (South Africa)
KEGG pathway eru00670
Organism: Ehrlichia ruminantium Welgevonden (South Africa) (Prokaryotes > Bacteria > Alphaproteobacteria > Ehrlichia)
Projected from a reference pathway through KEGG orthologs, so not all of it need apply to this organism.
Class: Metabolism > Metabolism of cofactors and vitamins

C1-unit interconversion, prokaryotes (module M00140, partly present)
Step 1: Tetrahydrofolate <=> 5,10-Methylenetetrahydrofolate. 5,10-Methylenetetrahydrofolate + Glycine + H2O <=> Tetrahydrofolate + L-Serine (R00945, EC 2.1.2.1). Catalysed by glycine hydroxymethyltransferase: glyA (Erum6840).
Step 2: 5,10-Methylenetetrahydrofolate <=> 5,10-Methenyltetrahydrofolate. 5,10-Methylenetetrahydrofolate + NADP+ <=> 5,10-Methenyltetrahydrofolate + NADPH (R01220, EC 1.5.1.5). Catalysed by methylenetetrahydrofolate dehydrogenase (NADP+) / methenyltetrahydrofolate cyclohydrolase: folD (Erum6730).
Step 3: 5,10-Methenyltetrahydrofolate <=> 10-Formyltetrahydrofolate. 5,10-Methenyltetrahydrofolate + H2O <=> 10-Formyltetrahydrofolate + H+ (R01655, EC 3.5.4.9). Catalysed by methylenetetrahydrofolate dehydrogenase (NADP+) / methenyltetrahydrofolate cyclohydrolase: folD.
Step 4: 10-Formyltetrahydrofolate <=> Tetrahydrofolate. Reaction R00943. No gene is listed for this step.

Further reactions
- 5,10-Methylenetetrahydrofolate <=> Tetrahydrofolate. 5,10-Methylenetetrahydrofolate + dUMP + NADPH + H+ <=> Tetrahydrofolate + dTMP + NADP+ (R06613, EC 2.1.1.148). Catalysed by thymidylate synthase (FAD): probable_thy1 (Erum6790).
- Folinic acid => 5,10-Methenyltetrahydrofolate. ATP + Folinic acid + H+ <=> ADP + Orthophosphate + 5,10-Methenyltetrahydrofolate (R02301, EC 6.3.3.2). Catalysed by 5-formyltetrahydrofolate cyclo-ligase: Erum4900.
- 5,10-Methenyltetrahydrofolate => Tetrahydrofolate. 5'-Phosphoribosylglycinamide + 5,10-Methenyltetrahydrofolate + H2O <=> 5'-Phosphoribosyl-N-formylglycinamide + Tetrahydrofolate (R04326, EC 2.1.2.2). Catalysed by phosphoribosylglycinamide formyltransferase 1: purN (Erum6370).
- 10-Formyltetrahydrofolate => Tetrahydrofolate. L-Methionyl-tRNA + 10-Formyltetrahydrofolate <=> Tetrahydrofolate + N-Formylmethionyl-tRNA (R03940, EC 2.1.2.9). Catalysed by methionyl-tRNA formyltransferase: fmt (Erum2030).
- 10-Formyltetrahydrofolate <=> Tetrahydrofolate. 10-Formyltetrahydrofolate + 5'-Phosphoribosylglycinamide <=> Tetrahydrofolate + 5'-Phosphoribosyl-N-formylglycinamide (R04325, EC 2.1.2.2). Catalysed by phosphoribosylglycinamide formyltransferase 1: purN.
- 10-Formyltetrahydrofolate <=> Tetrahydrofolate. 10-Formyltetrahydrofolate + 1-(5'-Phosphoribosyl)-5-amino-4-imidazolecarboxamide <=> Tetrahydrofolate + 1-(5'-Phosphoribosyl)-5-formamido-4-imidazolecarboxamide (R04560, EC 2.1.2.3). Catalysed by phosphoribosylaminoimidazolecarboxamide formyltransferase / IMP cyclohydrolase: purH (Erum8290).
